Cardiolipin Biosynthesis CL(18:1(11Z)/20:0/20:1(11Z)/20:1(11Z)) (SMP0081872, PW082888)

Organism: Arabidopsis thaliana
Category: Metabolite Pathway / Metabolic

Description:
Cardiolipin (CL) is an important component of the inner mitochondrial membrane, and it is essential for the optimal function of numerous enzymes that are involved in mitochondrial energy metabolism (Wikipedia). Cardiolipin biosynthesis occurs mainly in the mitochondria. All membrane-localized enzymes are coloured dark green in the image. First, dihydroxyacetone phosphate (or glycerone phosphate) from glycolysis is used by the chloroplastic enzyme glycerol-3-phosphate dehydrogenase [NAD(+)] to synthesize sn-glycerol 3-phosphate. Second, the mitochondrial enzyme glycerol-3-phosphate acyltransferase esterifies an acyl-group to the sn-1 position of sn-glycerol 3-phosphate to form 1-acyl-sn-glycerol 3-phosphate (lysophosphatidic acid or LPA). Third, the enzyme 1-acyl-sn-glycerol-3-phosphate acyltransferase converts LPA into phosphatidic acid (PA or 1,2-diacyl-sn-glycerol 3-phosphate) by esterifying an acyl-group to the sn-2 position of the glycerol backbone. PA is then transferred to the inner mitochondrial membrane to continue cardiolipin synthesis. Fourth, magnesium-dependent phosphatidate cytidylyltransferase catalyzes the conversion of PA into CDP-diacylglycerol. Fifth, CDP-diacylglycerol--glycerol-3-phosphate 3-phosphatidyltransferase synthesizes phosphatidylglycerophosphate (PGP). Sixth, phosphatidylglycerophosphatase and protein-tyrosine phosphatase dephosphorylates PGP to form phosphatidylglycerol (PG). Last, cardiolipin synthase catalyzes the synthesis of cardiolipin by transferring a phosphatidyl group from a second CDP-diacylglycerol to PG. It requires a divalent metal cation cofactor.

Reactions:
1. NADH + Dihydroxyacetone phosphate + Hydrogen Ion => NAD + Glycerol 3-phosphate; catalysed by Glycerol-3-phosphate dehydrogenase [NAD(+)], chloroplastic (DHAPRD)
2. Glycerol 3-phosphate + cis-Vaccenoyl-CoA => Coenzyme A + LPA(18:1(11Z)/0:0); catalysed by glycerol-3-phosphate acyltransferase 1 (GPAT1)
3. Eicosanoyl-CoA + LPA(18:1(11Z)/0:0) => Coenzyme A + PA(18:1(11Z)/20:0); catalysed by 1-acyl-sn-glycerol-3-phosphate acyltransferase 3 (LPAT3)
4. Transport: PA(18:1(11Z)/20:0) [Mitochondrial Outer Membrane] => PA(18:1(11Z)/20:0) [Mitochondrial Inner Membrane]
5. Cytidine triphosphate + PA(18:1(11Z)/20:0) => Pyrophosphate + CDP-DG(18:1(11Z)/20:0); catalysed by Phosphatidate cytidylyltransferase 1 (CDS1); EC 2.7.7.41
6. CDP-DG(18:1(11Z)/20:0) + Glycerol 3-phosphate => Cytidine monophosphate + PGP(18:1(11Z)/20:0); catalysed by CDP-diacylglycerol--glycerol-3-phosphate 3-phosphatidyltransferase 1, chloroplastic (PGP1); EC 2.7.8.5
7. Water + PGP(18:1(11Z)/20:0) => PG(18:1(11Z)/20:0) + Phosphate; catalysed by Putative dual specificity protein phosphatase DSP8 (AT2G35680)
8. PG(18:1(11Z)/20:0) + CDP-DG(20:1(11Z)/20:1(11Z)) => Cytidine monophosphate + CL(18:1(11Z)/20:0/20:1(11Z)/20:1(11Z)); catalysed by Cardiolipin synthase (CMP-forming), mitochondrial (CLS)

Linked pathways:
Glycolysis via Dihydroxyacetone phosphate

Proteins:
Cardiolipin synthase (CMP-forming), mitochondrial (CLS, Q93YW7); Phosphatidate cytidylyltransferase 1 (CDS1, O04928); 1-acyl-sn-glycerol-3-phosphate acyltransferase 3 (LPAT3, Q9SYC8); Putative dual specificity protein phosphatase DSP8 (AT2G35680, Q9ZQP1); glycerol-3-phosphate acyltransferase 1 (GPAT1, Q9SHJ5); CDP-diacylglycerol--glycerol-3-phosphate 3-phosphatidyltransferase 1, chloroplastic (PGP1, O80952); Glycerol-3-phosphate dehydrogenase [NAD(+)] 1, chloroplastic (DHAPRD, Q9SCX9)

Metabolites:
CDP-DG(18:1(11Z)/20:0); CDP-DG(20:1(11Z)/20:1(11Z)); CL(18:1(11Z)/20:0/20:1(11Z)/20:1(11Z)); Coenzyme A; Cytidine monophosphate; Cytidine triphosphate; Dihydroxyacetone phosphate; Eicosanoyl-CoA; Glycerol 3-phosphate; Hydrogen Ion; LPA(18:1(11Z)/0:0); NAD; NADH; PA(18:1(11Z)/20:0); PG(18:1(11Z)/20:0); PGP(18:1(11Z)/20:0); Phosphate; Pyrophosphate; Water; cis-Vaccenoyl-CoA

References:
PMID 22409430, PMID 22303259, PMID 9628582, PMID 27862469, PMID 14593172, PMID 12897259, PMID 11130712, PMID 14993207, PMID 9085581, PMID 12068104, PMID 10617197